Pathway: Folate transport and metabolism - Streptomyces sp. Go40/10
KEGG pathway stgo04981
Organism: Streptomyces sp. Go40/10 (Prokaryotes > Bacteria > Actinomycetota > Streptomyces)
Derived from the reference map by orthology, which does not show that the pathway is active here.
Only part of this genome's gene assignments is listed here.
Class: Organismal Systems > Digestive system

## Genes
  mmuM (KBP30_10450): homocysteine S-methyltransferase [K00547; EC 2.1.1.10]
  metH (KBP30_31875): 5-methyltetrahydrofolate--homocysteine methyltransferase [K00548; EC 2.1.1.13]
